# De Novo Triacylglycerol Biosynthesis TG(24:1(15Z)/14:1(9Z)/20:2(11Z,14Z)) (SMP0037069, PW037971)

Organism: Homo sapiens
Category: Metabolic

## Summary
A triglyceride (TG, triacylglycerol, TAG, or triacylglyceride) is an ester derived from glycerol and three fatty acids. Triglycerides are the main constituents of body fat in humans and other animals, as well as vegetable fat. They are also present in the blood to enable the bidirectional transference of adipose fat and blood glucose from the liver, and are a major component of human skin oils. (Wikipedia) De novo biosynthesis of triglycerides is also known as the phosphatidic acid pathway, and it is mainly associated with the liver and adipose tissue. All membrane-localized enzymes are coloured dark green in the image. First, dihydroxyacetone phosphate (or glycerone phosphate) from glycolysis is used by the cytosolic enzyme glycerol-3-phosphate dehydrogenase [NAD(+)] to synthesize sn-glycerol 3-phosphate. Second, the mitochondrial outer membrane enzyme glycerol-3-phosphate acyltransferase esterifies an acyl-group to the sn-1 position of sn-glycerol 3-phosphate to form 1-acyl-sn-glycerol 3-phosphate (lysophosphatidic acid or LPA). The next three steps are localized to the endoplasmic reticulum membrane. The enzyme 1-acyl-sn-glycerol-3-phosphate acyltransferase converts LPA into phosphatidic acid (1,2-diacyl-sn-glycerol 3-phosphate) by esterifying an acyl-group to the sn-2 position of the glycerol backbone. Next, magnesium-dependent phosphatidate phosphatase catalyzes the conversion of phosphatidic acid into diacylglycerol. Last, the enzyme diacylglycerol O-acyltransferase synthesizes triacylglycerol from diacylglycerol and a fatty acyl-CoA.

## Reactions
1. NADH + Dihydroxyacetone phosphate + Hydrogen Ion => NAD + Glycerol 3-phosphate; catalyst: Glycerol-3-phosphate dehydrogenase [NAD(+)], cytoplasmic (GPD1)
2. Nervonoyl-CoA + Glycerol 3-phosphate => Coenzyme A + LPA(24:1(15Z)/0:0); catalyst: Glycerol-3-phosphate acyltransferase 1, mitochondrial (GPAM)
3. Myristoleoyl-CoA + LPA(24:1(15Z)/0:0) => Coenzyme A + PA(24:1(15Z)/14:1(9Z)); catalyst: 1-acyl-sn-glycerol-3-phosphate acyltransferase alpha (AGPAT1)
4. PA(24:1(15Z)/14:1(9Z)) + Water => DG(24:1(15Z)/14:1(9Z)/0:0) + Phosphate; catalyst: Phosphatidate phosphatase LPIN1 (LPIN1)
5. DG(24:1(15Z)/14:1(9Z)/0:0) + Eicosadienoyl-CoA => Coenzyme A + TG(24:1(15Z)/14:1(9Z)/20:2(11Z,14Z)); catalyst: Diacylglycerol O-acyltransferase 1 (DGAT1)

## Linked pathways
Glycolysis via Dihydroxyacetone phosphate

## Proteins
Glycerol-3-phosphate acyltransferase 1, mitochondrial (GPAM, Q9HCL2); Glycerol-3-phosphate dehydrogenase [NAD(+)], cytoplasmic (GPD1, P21695); 1-acyl-sn-glycerol-3-phosphate acyltransferase alpha (AGPAT1, Q99943); Diacylglycerol O-acyltransferase 1 (DGAT1, O75907); Phosphatidate phosphatase LPIN1 (LPIN1, Q14693)

## Metabolites
Coenzyme A; DG(24:1(15Z)/14:1(9Z)/0:0); Dihydroxyacetone phosphate; Eicosadienoyl-CoA; Glycerol 3-phosphate; Hydrogen Ion; LPA(24:1(15Z)/0:0); Myristoleoyl-CoA; NAD; NADH; Nervonoyl-CoA; PA(24:1(15Z)/14:1(9Z)); Phosphate; TG(24:1(15Z)/14:1(9Z)/20:2(11Z,14Z)); Water

## References
PMID 18238778, PMID 21873652, PMID 16214399, PMID 8944226, PMID 24549054, PMID 7772607, PMID 14702039, PMID 17974005